KBase model GCF_000013085.1: Arginine and proline metabolism
Organism: Rhodospirillum rubrum ATCC 11170
22 reactions and 20 genes.
The model file names no subsystems; reactions are grouped by the subsystem or pathway that their identifiers have in BiGG, VMH, KEGG or MetaCyc, so a group may be only a fragment of its pathway.

- trans-4-Hydroxy-L-proline ⇌ cis-4-Hydroxy-D-proline in the cytosol. trans-4-Hydroxy-L-proline 2-epimerase (EC 5.1.1.8), encoded by Rru_A2065.
- NH3 + 2,5-Dioxopentanoate → H2O + H+ + 1-Pyrroline-4-hydroxy-2-carboxylate in the cytosol. 1-Pyrroline-4-hydroxy-2-carboxylate aminohydrolase (decyclizing) (EC 3.5.4.22), encoded by Rru_A2066.
- FAD + L-Proline ⇌ FADH2 + 1-Pyrroline-5-carboxylate in the cytosol. Proline dehydrogenase (EC 1.5.99.8), encoded by Rru_A0656.
- NADP + L-Proline ⇌ NADPH + 2 H+ + 1-Pyrroline-5-carboxylate in the cytosol. L-Proline:NADP+ 5-oxidoreductase (EC 1.5.1.2), encoded by Rru_A3281.
- NAD + L-Proline ⇌ NADH + 2 H+ + 1-Pyrroline-5-carboxylate in the cytosol. L-Proline:NAD+ 5-oxidoreductase (EC 1.5.1.2), encoded by Rru_A3281.
- 2-Oxoglutarate + N-Acetylornithine ⇌ L-Glutamate + 2-Acetamido-5-oxopentanoate in the cytosol. N2-Acetyl-L-ornithine:2-oxoglutarate aminotransferase (EC 2.6.1.11), encoded by Rru_A0176 and Rru_A3277 and Rru_A1147.
- ATP + L-Glutamate ⇌ ADP + L-Glutamyl 5-phosphate in the cytosol. ATP:L-glutamate 5-phosphotransferase (EC 2.7.2.11), encoded by Rru_A1239.
- NADPH + H+ + L-Glutamyl 5-phosphate → NADP + Phosphate + L-Glutamate5-semialdehyde in the cytosol. L-glutamate-5-semialdehyde:NADP+ 5-oxidoreductase (phosphorylating) (EC 1.2.1.41), encoded by Rru_A1238.
- L-Glutamate5-semialdehyde → H2O + H+ + 1-Pyrroline-5-carboxylate in the cytosol. L-glutamate 5-semialdehyde dehydratase (spontaneous), no gene assigned.
- 2-Oxoglutarate + Ornithine ⇌ L-Glutamate + L-Glutamate5-semialdehyde in the cytosol. L-Ornithine:2-oxo-acid aminotransferase (EC 2.6.1.13), encoded by Rru_A3466.
- Acetyl-CoA + L-Glutamate → CoA + H+ + N-Acetyl-L-glutamate in the cytosol. Acetyl-CoA:L-glutamate N-acetyltransferase (EC 2.3.1.1), encoded by Rru_A0394.
- L-Glutamate + N-Acetylornithine ⇌ Ornithine + N-Acetyl-L-glutamate in the cytosol. N2-Acetyl-L-ornithine:L-glutamate N-acetyltransferase (EC 2.3.1.35), encoded by Rru_A0394.
- Ornithine + Carbamoylphosphate → Phosphate + H+ + Citrulline in the cytosol. Carbamoyl-phosphate:L-ornithine carbamoyltransferase (EC 2.1.3.3), encoded by Rru_A3276.
- Ornithine + H+ → CO2 + Putrescine in the cytosol. L-ornithine carboxy-lyase (putrescine-forming) (EC 4.1.1.17), no gene assigned.
- ATP + N-Acetyl-L-glutamate ⇌ ADP + n-acetylglutamyl-phosphate in the cytosol. ATP:N-acetyl-L-glutamate 5-phosphotransferase (EC 2.7.2.8), encoded by Rru_A3582 and Rru_A3341.
- NADPH + H+ + n-acetylglutamyl-phosphate → NADP + Phosphate + 2-Acetamido-5-oxopentanoate in the cytosol. N-acetyl-L-glutamate-5-semialdehyde:NADP+ 5-oxidoreductase (phosphrylating) (EC 1.2.1.38), encoded by Rru_A2421.
- H2O + NAD + L-Glutamate5-semialdehyde → NADH + L-Glutamate + 2 H+ in the cytosol. L-Glutamate 5-semialdehyde:NAD+ oxidoreductase (EC 1.2.1.88, 1.5.1.12), encoded by Rru_A0656.
- H2O + 4-Guanidinobutanamide → NH3 + 4-Guanidinobutanoate in the cytosol. 4-Guanidinobutanamide amidohydrolase (EC 3.5.1.4), encoded by Rru_A0739.
- FAD + trans-4-Hydroxy-L-proline ⇌ FADH2 + 3-Hydroxy-L-1-pyrroline-5-carboxylate in the cytosol. trans-4-Hydroxy-L-proline:(acceptor) oxidoreductase (EC 1.5.-.-), encoded by Rru_A0656.
- H2O + NADP + 4-Aminobutanal → NADPH + 2 H+ + GABA in the cytosol. 4-Aminobutyraldehyde:NAD+ oxidoreductase (EC 1.2.1.3), encoded by Rru_A0298 and Rru_A0931.
- H2O + NAD + 4-Aminobutanal → NADH + 2 H+ + GABA in the cytosol. 4-aminobutanal:NAD+ 1-oxidoreductase (EC 1.2.1.-, 1.2.1.19, 1.2.1.3), encoded by Rru_A0298 and Rru_A0931.
- H2O + 3 H+ + Allophanate → 2 CO2 + 2 NH3 in the cytosol. Urea-1-carboxylate amidohydrolase (EC 3.5.1.54), encoded by Rru_A1505 and Rru_A1506.